One carbon pool by folate in Limosilactobacillus reuteri MM4-1A
Subsystem of Lactobacillus reuteri MM4-1A (Tjmoutinho/Lactobacillus), a genome-scale metabolic model of Limosilactobacillus reuteri MM4-1A. It holds 9 reactions and 6 genes.
The model file names no subsystems; reactions are grouped by the subsystem or pathway that their identifiers have in BiGG, VMH, KEGG or MetaCyc, so a group may be only a fragment of its pathway.

1. 5,10-methylenetetrahydrofolate:NADP+ oxidoreductase (rxn00907_c), EC 1.5.1.5
   NADP + 5-10-Methylenetetrahydrofolate <=> NADPH + 5-10-Methenyltetrahydrofolate  (cytosol)
   Genes: 548485_._3_._peg_._1504 and 548485_._3_._peg_._1504

2. 5,10-Methenyltetrahydrofolate 5-hydrolase(decyclizing) (rxn01211_c), EC 3.5.4.9
   H2O + 5-10-Methenyltetrahydrofolate <=> H+ + 10-Formyltetrahydrofolate  (cytosol)
   Genes: 548485_._3_._peg_._18 or (548485_._3_._peg_._1504 and 548485_._3_._peg_._1504)

3. Formate:tetrahydrofolate ligase (ADP-forming) (rxn00690_c), EC 6.3.4.3
   ATP + Formate + Tetrahydrofolate <=> ADP + Phosphate + 10-Formyltetrahydrofolate  (cytosol)
   Genes: 548485_._3_._peg_._18

4. rxn03005 (rxn03005_c), EC 2.1.2.2
   2 H+ + Tetrahydrofolate + N-Formyl-GAR <=> H2O + 5-10-Methenyltetrahydrofolate + GAR  (cytosol)
   Genes: 548485_._3_._peg_._6

5. S-Aminomethyldihydrolipoylprotein:(6S)-tetrahydrofolate aminomethyltransferase (ammonia-forming) (rxn01652_c), EC 2.1.2.10
   H2O + 5-10-Methenyltetrahydrofolate <=> H+ + 5-Formyltetrahydrofolate  (cytosol)
   Genes: 548485_._3_._peg_._6

6. 5-Formyltetrahydrofolate:L-glutamate N-formiminotransferase (rxn02283_c), EC 2.1.2.5
   L-Glutamate + 5-Formyltetrahydrofolate <=> H+ + Tetrahydrofolate + N-Formyl-L-glutamate  (cytosol)
   Genes: 548485_._3_._peg_._1516

7. 5,6,7,8-Tetrahydrofolate:NADP+ oxidoreductase (rxn00686_c), EC 1.5.1.3
   NADP + Tetrahydrofolate <=> NADPH + H+ + Dihydrofolate  (cytosol)
   Genes: 548485_._3_._peg_._1159

8. Dihydrofolate:NADP+ oxidoreductase (rxn01602_c), EC 1.5.1.3
   NADP + Dihydrofolate <=> NADPH + H+ + Folate  (cytosol)
   Genes: 548485_._3_._peg_._1159

9. 5-Formyltetrahydrofolate cyclo-ligase (ADP-forming) (rxn01653_c), EC 6.3.3.2
   ATP + 5-Formyltetrahydrofolate => ADP + Phosphate + 5-10-Methenyltetrahydrofolate  (cytosol)
   Genes: 548485_._3_._peg_._1477

Genes: 548485_._3_._peg_._1504, 548485_._3_._peg_._1516, 548485_._3_._peg_._18, 548485_._3_._peg_._1477, 548485_._3_._peg_._6, 548485_._3_._peg_._1159